One subsystem of bin66.mdl (vicru93/Community-scale-metabolic-modelling-in-AD), a genome-scale metabolic model of an organism or community that the file does not name: 19 reactions and 12 genes.
The model file names no subsystems; reactions are grouped by the subsystem or pathway that their identifiers have in BiGG, VMH, KEGG or MetaCyc, so a group may be only a fragment of its pathway.

1. Phosphatidylserine syntase (n-C14:0), EC 2.7.8.8
   L-Serine + CDP-1,2-ditetradecanoylglycerol => CMP + 2 H+ + phosphatidylserine ditetradecanoyl  (cytosol)
   Genes: A12_bin66_Anotacion_Arquea.CDS.509
   MetaNetX MNXR135986

2. Phosphatidylserine decarboxylase (n-C14:0), EC 4.1.1.65
   2 H+ + phosphatidylserine ditetradecanoyl => CO2 + phosphatidylethanolamine ditetradecanoyl  (cytosol)
   Genes: A12_bin66_Anotacion_Arquea.CDS.510
   MetaNetX MNXR135981

3. Phosphatidylserine syntase (n-C16:1), EC 2.7.8.8
   L-Serine + CDP-1,2-dihexadec-9-enoylglycerol => CMP + 2 H+ + phosphatidylserine dihexadec-9-enoyl  (cytosol)
   Genes: A12_bin66_Anotacion_Arquea.CDS.509
   MetaNetX MNXR135988

4. Phosphatidylserine decarboxylase (n-C16:1), EC 4.1.1.65
   2 H+ + phosphatidylserine dihexadec-9-enoyl => CO2 + phosphatidylethanolamine dihexadec-9enoyl  (cytosol)
   Genes: A12_bin66_Anotacion_Arquea.CDS.510
   MetaNetX MNXR135983

5. Phosphatidylserine syntase (n-C18:0), EC 2.7.8.8
   L-Serine + CDP-1,2-dioctadecanoylglycerol => CMP + 2 H+ + phosphatidylserine dioctadecanoyl  (cytosol)
   Genes: A12_bin66_Anotacion_Arquea.CDS.509
   MetaNetX MNXR103271

6. Phosphatidylserine decarboxylase (n-C18:0), EC 4.1.1.65
   2 H+ + phosphatidylserine dioctadecanoyl => CO2 + phosphatidylethanolamine dioctadecanoyl  (cytosol)
   Genes: A12_bin66_Anotacion_Arquea.CDS.510
   MetaNetX MNXR103234

7. Phosphatidylserine syntase (n-C12:0), EC 2.7.8.8
   L-Serine + CDP-1,2-didodecanoylglycerol => CMP + 2 H+ + phosphatidylserine didodecanoyl  (cytosol)
   Genes: A12_bin66_Anotacion_Arquea.CDS.509
   MetaNetX MNXR135985

8. Phosphatidylserine decarboxylase (n-C12:0), EC 4.1.1.65
   2 H+ + phosphatidylserine didodecanoyl => CO2 + phosphatidylethanolamine didodecanoyl  (cytosol)
   Genes: A12_bin66_Anotacion_Arquea.CDS.510
   MetaNetX MNXR135980

9. Phosphatidylserine syntase (n-C18:1), EC 2.7.8.8
   L-Serine + CDP-1,2-dioctadec-11-enoylglycerol => CMP + 2 H+ + phosphatidylserine dioctadec-11-enoyl  (cytosol)
   Genes: A12_bin66_Anotacion_Arquea.CDS.509
   MetaNetX MNXR135989

10. Phosphatidylserine decarboxylase (n-C18:1), EC 4.1.1.65
   2 H+ + phosphatidylserine dioctadec-11-enoyl => CO2 + phosphatidylethanolamine dioctadec-11-enoyl  (cytosol)
   Genes: A12_bin66_Anotacion_Arquea.CDS.510
   MetaNetX MNXR135984

11. Phosphatidylserine syntase (n-C14:1), EC 2.7.8.8
   L-Serine + CDP-1,2-ditetradec-7-enoylglycerol => CMP + 2 H+ + phosphatidylserine ditetradec-7-enoyl  (cytosol)
   Genes: A12_bin66_Anotacion_Arquea.CDS.509
   MetaNetX MNXR135987

12. Phosphatidylserine decarboxylase (n-C14:1), EC 4.1.1.65
   2 H+ + phosphatidylserine ditetradec-7-enoyl => CO2 + phosphatidylethanolamine ditetradec-7-enoyl  (cytosol)
   Genes: A12_bin66_Anotacion_Arquea.CDS.510
   MetaNetX MNXR135982

13. Phosphatidylserine syntase (n-C16:0), EC 2.7.8.8
   L-Serine + CDP-1,2-dihexadecanoylglycerol => CMP + 2 H+ + phosphatidylserine dihexadecanoyl  (cytosol)
   Genes: A12_bin66_Anotacion_Arquea.CDS.509
   MetaNetX MNXR103269

14. Phosphatidylserine decarboxylase (n-C16:0), EC 4.1.1.65
   2 H+ + phosphatidylserine dihexadecanoyl => CO2 + phosphatidylethanolamine dihexadecanoyl  (cytosol)
   Genes: A12_bin66_Anotacion_Arquea.CDS.510
   MetaNetX MNXR103232

15. CTP:2,3-bis-O-(geranylgeranyl)-sn-glycerol-1-phosphatecytidylyltransferase, EC 2.7.7.67
   CTP + 2,3-Bis-O-(geranylgeranyl)glycerol 1-phosphate <=> PPi + CDP-2,3-bis-O-(geranylgeranyl)-sn-glycerol  (cytosol)
   Genes: A12_bin66_Anotacion_Arquea.CDS.1471_mRNA and A12_bin66_Anotacion_Arquea.CDS.1471
   Rhea 25691, 25693; KEGG R08966; MetaNetX MNXR112455, MNXR139661

16. CDP-2,3-bis-O-(geranylgeranyl)-sn-glycerol:L-serine 2,3-bis-O-(geranylgeranyl)-sn-glycerol phosphotransferase, EC 2.7.8.38
   L-Serine + CDP-2,3-bis-O-(geranylgeranyl)-sn-glycerol => CMP + H+ + (2S,8S,12E,16E,20E)-2-azaniumyl-13,17,21,25-tetramethyl-5-oxido-8-{[(2E,6E,10E)-3,7,11,15-tetramethylhexadeca-2,6,10,14-tetraen-1-yl]oxy}-4,6,10-trioxa-5-phosphahexacosa-12,16,20,24-tetraen-1-oate 5-oxide  (cytosol)
   Rhea 35440, 35442; KEGG R10255; MetaNetX MNXR113613

17. sn-Glycerol-1-phosphate:NADP 2-oxidoreductase, EC 1.1.1.261
   NADP + DL-Glyceryl 1-phosphate <=> NADPH + H+ + Glycerone-phosphate  (cytosol)
   Genes: A12_bin66_Anotacion_Arquea.CDS.1825 and A12_bin66_Anotacion_Arquea.CDS.1825_mRNA
   Rhea 21419; KEGG R05680; MetaNetX MNXR109760

18. 2,3-bis-(O-phytany)l-sn-glycerol 1-phosphate:NAD+ oxidoreductase, EC 1.3.1.101
   8 NADH + 8 H+ + 2,3-Bis-O-(geranylgeranyl)glycerol 1-phosphate => 8 NAD + (2S)-2,3-bis{[(3R,7R,11R)-3,7,11,15-tetramethylhexadecyl]oxy}propyl phosphate  (cytosol)
   Genes: A12_bin66_Anotacion_Arquea.CDS.1154 and A12_bin66_Anotacion_Arquea.CDS.1210_mRNA and A12_bin66_Anotacion_Arquea.CDS.1210 and A12_bin66_Anotacion_Arquea.CDS.1154_mRNA and A12_bin66_Anotacion_Arquea.CDS.224_mRNA and A12_bin66_Anotacion_Arquea.CDS.224
   KEGG R10325; MetaNetX MNXR139784

19. 2,3-bis-(O-phytany)l-sn-glycerol 1-phosphate:NADP+ oxidoreductase
   8 NADPH + 8 H+ + 2,3-Bis-O-(geranylgeranyl)glycerol 1-phosphate => 8 NADP + (2S)-2,3-bis{[(3R,7R,11R)-3,7,11,15-tetramethylhexadecyl]oxy}propyl phosphate  (cytosol)
   Genes: A12_bin66_Anotacion_Arquea.CDS.1154 and A12_bin66_Anotacion_Arquea.CDS.1210_mRNA and A12_bin66_Anotacion_Arquea.CDS.1210 and A12_bin66_Anotacion_Arquea.CDS.1154_mRNA and A12_bin66_Anotacion_Arquea.CDS.224_mRNA and A12_bin66_Anotacion_Arquea.CDS.224
   Rhea 36038, 36042; KEGG R10326; MetaNetX MNXR139785

Subsystem: Glycerophospholipid metabolism